Alanine, aspartate and glutamate metabolism in Lacticaseibacillus rhamnosus
Subsystem of Lactobacillus rhamnosus strain Lrh2 (Tjmoutinho/Lactobacillus), a genome-scale metabolic model of Lacticaseibacillus rhamnosus. It holds 12 reactions and 13 genes.
The model file names no subsystems; reactions are grouped by the subsystem or pathway that their identifiers have in BiGG, VMH, KEGG or MetaCyc, so a group may be only a fragment of its pathway.

reaction | equation | compartment | EC | gene rule | PMID
rxn00509_c: Succinate-semialdehyde:NADP+ oxidoreductase | H2O + NADP + 4-Oxobutanoate => NADPH + Succinate + 2 H+ | cytosol | 1.2.1.16, 1.2.1.79 | 47715_._163_._peg_._1434 | -
rxn00345_c: N-Acetyl-L-aspartate amidohydrolase | H2O + N-Acetyl-L-aspartate <=> Acetate + L-Aspartate | cytosol | 3.5.1.15 | 47715_._163_._peg_._1079 | -
rxn00260_c: L-Aspartate:2-oxoglutarate aminotransferase | 2-Oxoglutarate + L-Aspartate <=> L-Glutamate + Oxaloacetate | cytosol | 2.6.1.1 | 47715_._163_._peg_._1152 or 47715_._163_._peg_._708 | -
rxn00187_c: L-Glutamate:ammonia ligase (ADP-forming) | ATP + NH3 + L-Glutamate => ADP + Phosphate + L-Glutamine + H+ | cytosol | 6.3.1.2 | 47715_._163_._peg_._1414 | -
rxn00085_c: L-Glutamate:NADP+ oxidoreductase (transaminating) | NADP + 2 L-Glutamate <=> NADPH + 2-Oxoglutarate + L-Glutamine + H+ | cytosol | 1.4.1.13 | 47715_._163_._peg_._84 and 47715_._163_._peg_._85 | -
rxn00184_c: L-Glutamate:NADP+ oxidoreductase (deaminating) | H2O + NADP + L-Glutamate <=> NADPH + NH3 + 2-Oxoglutarate + H+ | cytosol | 1.4.1.3, 1.4.1.4 | 47715_._163_._peg_._3182 | -
rxn01434_c: L-Citrulline:L-aspartate ligase (AMP-forming) | ATP + L-Aspartate + Citrulline <=> PPi + AMP + 2 H+ + L-Argininosuccinate | cytosol | 6.3.4.5 | 47715_._163_._peg_._1662 | -
rxn00802_c: 2-(Nomega-L-arginino)succinate arginine-lyase (fumarate-forming) | L-Argininosuccinate <=> L-Arginine + Fumarate | cytosol | 4.3.2.1 | 47715_._163_._peg_._1663 | -
rxn00347_c: L-Aspartate ammonia-lyase | L-Aspartate <=> NH3 + Fumarate | cytosol | 3.5.1.38, 4.3.1.1 | 47715_._163_._peg_._2623 | -
rxn00508_c: Succinate-semialdehyde:NAD+ oxidoreductase | H2O + NAD + 4-Oxobutanoate => NADH + Succinate + 2 H+ | cytosol | 1.2.1.16, 1.2.1.24 | 47715_._163_._peg_._1434 | -
rxn00113_c: Carbon-dioxide:ammonia ligase (ADP-forming,carbamate-phosphorylating) | H2O + 2 ATP + CO2 + NH3 <=> 2 ADP + Phosphate + 3 H+ + Carbamoylphosphate | cytosol | 6.3.4.16, 6.3.4.16- | 47715_._163_._peg_._561 | -
rxn00342_c: L-Asparagine amidohydrolase | H2O + L-Asparagine => NH3 + L-Aspartate | cytosol | 3.5.1.1, 3.5.1.38 | 47715_._163_._peg_._2499 | -